One subsystem of Path2Models BMID000000142362, a genome-scale metabolic model of Neisseria meningitidis serogroup B / serotype 15 (strain H44/76): 2 reactions and 2 genes.
The model assigns no subsystems; reactions are grouped by the KEGG pathway of their KEGG reaction, so a group may be only a fragment of its pathway. Arrows are two-way because the pipeline did not curate directions.

1. L-tyrosine:2-oxoglutarate aminotransferase, EC 2.6.1.1, 2.6.1.5, 2.6.1.57, 2.6.1.9
   2-oxoglutarate + L-tyrosine zwitterion ⇌ 3-(4-hydroxyphenyl)pyruvate + L-glutamate  (intracellular)
   Genes: NMBH4476_0648 or NMBH4476_0543

2. L-Tyrosine:oxygen oxidoreductase (deaminating), EC 1.4.3.2
   H(+) + H2O + dioxygen + L-tyrosine zwitterion ⇌ H(+) + NH4(+) + 3-(4-hydroxyphenyl)pyruvate + hydrogen peroxide  (intracellular)
   Genes: NMBH4476_0543 or NMBH4476_0648

Subsystem: Isoquinoline alkaloid biosynthesis